AGORA2 Escherichia coli P0298942 1: NAD metabolism
Organism: Escherichia coli P0298942 1
18 reactions and 16 genes.

reaction | equation | compartment | EC | gene rule | PMID
ASPO1: L-aspartate oxidase | L-aspartate + H2O + O2 → Hydrogen peroxide + Ammonium + Oxaloacetate | cytosol | 1.4.3.16 | ECP02989421_RS15235 | -
ASPO5: L-aspartate oxidase | L-aspartate + Fumarate → H+ + Iminoaspartate + Succinate | cytosol | 1.4.3.16 | - | -
QULNS: quinolinate synthase | Dihydroxyacetone phosphate + Iminoaspartate → 2 H2O + phosphate + quinolinate(2-) | cytosol | 4.1.99.- | 1116141.3.1388.peg | -
NNDPR: Nicotinate-Nucleotide Diphosphorylase (Carboxylating) | 2 H+ + 5-Phospho-alpha-D-ribose 1-diphosphate + quinolinate(2-) → CO2 + Nicotinate D-ribonucleotide + Diphosphate | cytosol | 2.4.2.19 | 1116141.3.271.peg | -
NNATr: Nicotinate-Nucleotide Adenylyltransferase | ATP + H+ + Nicotinate D-ribonucleotide → Deamino-NAD+ + Diphosphate | cytosol | 2.7.7.1, 2.7.7.18 | 1116141.3.1263_4.peg | -
NADS1: NAD synthase (nh3) | ATP + Deamino-NAD+ + Ammonium → AMP + H+ + NAD+ + Diphosphate | cytosol | 6.3.1.5, 6.3.5.1 | 1116141.3.973.peg | -
NNDMBRT: Nicotinate-nucleotide dimethylbenzimidazole phosphoribosyltransferase | 5,6-Dimethylbenzimidazole + Nicotinate D-ribonucleotide → N1-(5-Phospho-alpha-D-ribosyl)-5,6-dimethylbenzimidazole + H+ + Nicotinate | cytosol | 2.4.2.21 | ECP02989421_RS12185 | -
NAPRT: NAPRTase | H+ + Nicotinate + 5-Phospho-alpha-D-ribose 1-diphosphate → Nicotinate D-ribonucleotide + Diphosphate | cytosol | 2.4.2.11 | ECP02989421_RS07945 | -
NT5C: Nicotinate D-Ribonucleotide Phosphohydrolase | H2O + Nicotinate D-ribonucleotide → Nicotinate D-ribonucleoside + phosphate | cytosol | 3.1.3.-, 3.1.3.5 | ECP02989421_RS03400 | -
NP1_r: nucleotide phosphatase | H+ + Nicotinate + alpha-D-Ribose 1-phosphate ⇌ Nicotinate D-ribonucleoside + phosphate | cytosol | 2.4.2.1 | ECP02989421_RS00665 | -
ASPO6: L-aspartate oxidase | L-aspartate + O2 → Hydrogen peroxide + H+ + Iminoaspartate | cytosol | 1.4.3.16 | 1116141.3.3032.peg | -
NADK: NAD Kinase | ATP + NAD+ → ADP + H+ + NADP+ | cytosol | 2.7.1.23 | ECP02989421_RS15455 | -
NADK2: NAD kinase (dTTP) | dTTP + NAD+ → dTDP + H+ + NADP+ | cytosol | 2.7.1.23 | ECP02989421_RS15455 | -
NMNAT: nicotinamide-nucleotide adenylyltransferase | ATP + H+ + NMN → NAD+ + Diphosphate | cytosol | 2.7.7.1, 2.7.7.18 | ECP02989421_RS00695 | -
NMNPH: NMN phosphatase | ADP + H+ + NMN → ATP + N-Ribosylnicotinamide | cytosol | 3.1.3.2 | ECP02989421_RS00695 | -
PNP: Purine-Nucleoside Phosphorylase | phosphate + N-Ribosylnicotinamide ⇌ H+ + Nicotinamide + alpha-D-Ribose 1-phosphate | cytosol | 2.4.2.-, 2.4.2.1 | ECP02989421_RS00665 | -
NNAM: nicotinamidase | H2O + Nicotinamide → Nicotinate + Ammonium | cytosol | 3.5.1.19 | ECP02989421_RS05005 | -
THD1: NAD(P) transhydrogenase (B-specific) | NAD+ + NADPH ⇌ NADH + NADP+ | cytosol | 1.6.1.1 | ECP02989421_RS22805 or ECP02989421_RS04135 or ECP02989421_RS04130 | -